Carbon fixation in photosynthetic organisms - Mycobacterium tuberculosis variant bovis BCG Pasteur 1173P2
KEGG pathway mbb00710
Organism: Mycobacterium tuberculosis variant bovis BCG Pasteur 1173P2 (Prokaryotes > Bacteria > Actinomycetota > Mycobacterium)
Genes are placed on KEGG's reference pathway by orthology. The organism may not use every step.
Class: Metabolism > Energy metabolism

## Reductive pentose phosphate cycle (Calvin cycle) (module M00165, partly present)
Step 1: CO2 + D-Ribulose 1,5-bisphosphate => 3-Phospho-D-glycerate. Reaction R00024. No gene is listed for this step.
Step 2: 3-Phospho-D-glycerate => 3-Phospho-D-glyceroyl phosphate. ATP + 3-Phospho-D-glycerate <=> ADP + 3-Phospho-D-glyceroyl phosphate (R01512, EC 2.7.2.3). Catalysed by phosphoglycerate kinase: pgk (BCG_1498).
Step 3: 3-Phospho-D-glyceroyl phosphate => D-Glyceraldehyde 3-phosphate. D-Glyceraldehyde 3-phosphate + Orthophosphate + NAD+ <=> 3-Phospho-D-glyceroyl phosphate + NADH + H+ (R01061, EC 1.2.1.12). Catalysed by glyceraldehyde 3-phosphate dehydrogenase (phosphorylating): gap (BCG_1497).
Step 4: D-Glyceraldehyde 3-phosphate <=> Glycerone phosphate (R01015, EC 5.3.1.1). Catalysed by triosephosphate isomerase (TIM): tpi (BCG_1499).
Step 5: D-Glyceraldehyde 3-phosphate + Glycerone phosphate => D-Fructose 1,6-bisphosphate. D-Fructose 1,6-bisphosphate <=> Glycerone phosphate + D-Glyceraldehyde 3-phosphate (R01068, EC 4.1.2.13). Catalysed by fructose-bisphosphate aldolase, class II: fba (BCG_0401c).
Step 6: D-Fructose 1,6-bisphosphate => D-Fructose 6-phosphate. D-Fructose 1,6-bisphosphate + H2O <=> D-Fructose 6-phosphate + Orthophosphate (R00762, EC 3.1.3.11). Catalysed by fructose-1,6-bisphosphatase II: BCG_1159c.
Step 7: D-Fructose 6-phosphate + D-Glyceraldehyde 3-phosphate <=> D-Erythrose 4-phosphate + D-Xylulose 5-phosphate (R01067, EC 2.2.1.1). Catalysed by transketolase: tkt (BCG_1510c).
Step 8: D-Erythrose 4-phosphate + Glycerone phosphate => Sedoheptulose 1,7-bisphosphate. Sedoheptulose 1,7-bisphosphate <=> Glycerone phosphate + D-Erythrose 4-phosphate (R01829, EC 4.1.2.13). Catalysed by fructose-bisphosphate aldolase, class II: fba.
Step 9: From the product of step 7: D-Erythrose 4-phosphate + D-Fructose 6-phosphate => Sedoheptulose 7-phosphate + D-Glyceraldehyde 3-phosphate. Sedoheptulose 7-phosphate + D-Glyceraldehyde 3-phosphate <=> D-Erythrose 4-phosphate + D-Fructose 6-phosphate (R08575, EC 2.2.1.2). Catalysed by transaldolase: tal (BCG_1509c).
Step 10: From the product of step 8: Sedoheptulose 1,7-bisphosphate => Sedoheptulose 7-phosphate. Reaction R01845. No gene is listed for this step.
Step 11: Sedoheptulose 7-phosphate + D-Glyceraldehyde 3-phosphate <=> D-Ribose 5-phosphate + D-Xylulose 5-phosphate (R01641, EC 2.2.1.1). Catalysed by transketolase: tkt.
Step 12: D-Ribose 5-phosphate <=> D-Ribulose 5-phosphate (R01056, EC 5.3.1.6). Catalysed by ribose 5-phosphate isomerase B: rpiB (BCG_2485c).
Step 13: From the product of step 11: D-Xylulose 5-phosphate => D-Ribulose 5-phosphate. D-Ribulose 5-phosphate <=> D-Xylulose 5-phosphate (R01529, EC 5.1.3.1). Catalysed by ribulose-phosphate 3-epimerase: rpe (BCG_1469).
Step 14: D-Ribulose 5-phosphate => D-Ribulose 1,5-bisphosphate. Reaction R01523. No gene is listed for this step.

## Further reactions
  Oxaloacetate => (S)-Malate. (S)-Malate + NAD+ <=> Oxaloacetate + NADH + H+ (R00342, EC 1.1.1.37). Catalysed by malate dehydrogenase: mdh (BCG_1300).
  Pyruvate => Phosphoenolpyruvate. ATP + Pyruvate + Orthophosphate <=> AMP + Phosphoenolpyruvate + Diphosphate (R00206, EC 2.7.9.1). Catalysed by pyruvate, orthophosphate dikinase: ppdK (BCG_1188c).

## Compounds on the reference map, across all species
H2O; CO2; Pyruvate; Oxaloacetate; L-Alanine; L-Aspartate; Phosphoenolpyruvate; D-Fructose 6-phosphate; Glycerone phosphate; D-Ribose 5-phosphate; D-Glyceraldehyde 3-phosphate; (S)-Malate; 3-Phospho-D-glycerate; D-Ribulose 5-phosphate; D-Xylulose 5-phosphate; 3-Phospho-D-glyceroyl phosphate; D-Erythrose 4-phosphate; D-Fructose 1,6-bisphosphate; Sedoheptulose 1,7-bisphosphate; D-Ribulose 1,5-bisphosphate; Sedoheptulose 7-phosphate

## Related pathways
  Glycolysis / Gluconeogenesis; Phenylalanine, tyrosine and tryptophan biosynthesis; Glyoxylate and dicarboxylate metabolism; Other carbon fixation pathways
